Cardiolipin Biosynthesis CL(18:0/18:0/16:0/22:6(4Z,7Z,10Z,13Z,16Z,19Z)) (SMP0212373)

Organism: Homo sapiens
Category: Metabolite Pathway / Metabolic

Summary:
Cardiolipin (CL) is an important component of the inner mitochondrial membrane where it constitutes about 20% of the total lipid composition. It is essential for the optimal function of numerous enzymes that are involved in mitochondrial energy metabolism (Wikipedia). Cardiolipin biosynthesis occurs mainly in the mitochondria, but there also exists an alternative synthesis route for CDP-diacylglycerol that takes place in the endoplasmic reticulum. This second route may supplement this pathway. All membrane-localized enzymes are coloured dark green in the image. First, dihydroxyacetone phosphate (or glycerone phosphate) from glycolysis is used by the cytosolic enzyme glycerol-3-phosphate dehydrogenase [NAD(+)] to synthesize sn-glycerol 3-phosphate. Second, the mitochondrial outer membrane enzyme glycerol-3-phosphate acyltransferase esterifies an acyl-group to the sn-1 position of sn-glycerol 3-phosphate to form 1-acyl-sn-glycerol 3-phosphate (lysophosphatidic acid or LPA). Third, the enzyme 1-acyl-sn-glycerol-3-phosphate acyltransferase converts LPA into phosphatidic acid (PA or 1,2-diacyl-sn-glycerol 3-phosphate) by esterifying an acyl-group to the sn-2 position of the glycerol backbone. PA is then transferred to the inner mitochondrial membrane to continue cardiolipin synthesis. Fourth, magnesium-dependent phosphatidate cytidylyltransferase catalyzes the conversion of PA into CDP-diacylglycerol. Fifth, CDP-diacylglycerol--glycerol-3-phosphate 3-phosphatidyltransferase synthesizes phosphatidylglycerophosphate (PGP). Sixth, phosphatidylglycerophosphatase and protein-tyrosine phosphatase dephosphorylates PGP to form phosphatidylglycerol (PG). Last, cardiolipin synthase catalyzes the synthesis of cardiolipin by transferring a phosphatidyl group from a second CDP-diacylglycerol to PG. It requires a divalent metal cation cofactor.

Proteins:
Glycerol-3-phosphate dehydrogenase [NAD(+)], cytoplasmic (GPD1, P21695); 1-Acyl-sn-glycerol-3-phosphate acyltransferase epsilon (AGPAT5, Q9NUQ2); Phosphatidate cytidylyltransferase 2 (CDS2, O95674); CDP-diacylglycerol--glycerol-3-phosphate 3-phosphatidyltransferase, mitochondrial (PGS1, Q32NB8); Phosphatidylglycerophosphatase and protein-tyrosine phosphatase 1 (PTPMT1, Q8WUK0); Cardiolipin synthase (CRLS1, Q9UJA2); Glycerol-3-phosphate acyltransferase

Genes in the diagram:
GPAM

Metabolites:
CDP-DG(16:0/22:6(4Z,7Z,10Z,13Z,16Z,19Z)); CDP-DG(18:0/18:0); Coenzyme A; Cytidine monophosphate; Cytidine triphosphate; Dihydroxyacetone phosphate; Glycerol 3-phosphate; Heptadecanoyl-CoA; Hydrogen Ion; LysoPA(18:0/0:0); NAD; NADH; PA(18:0/18:0); PG(16:0/16:0); PGP(18:0/18:0); Phosphate; Pyrophosphate; Stearoyl-CoA; Water

Reactions among these elements:
1. Dihydroxyacetone phosphate + NADH => Glycerol 3-phosphate + NAD; enzyme: Glycerol-3-phosphate dehydrogenase [NAD(+)], cytoplasmic (GPD1)
2. Stearoyl-CoA + Glycerol 3-phosphate => Coenzyme A + LysoPA(18:0/0:0); enzyme: Glycerol-3-phosphate acyltransferase (GPAM), glycerol-3-phosphate acyltransferase
3. LysoPA(18:0/0:0) + Stearoyl-CoA => PA(18:0/18:0) + Coenzyme A; enzyme: 1-Acyl-sn-glycerol-3-phosphate acyltransferase epsilon (AGPAT5)
4. Cytidine triphosphate + PA(18:0/18:0) => Pyrophosphate + CDP-DG(18:0/18:0); enzyme: Phosphatidate cytidylyltransferase 2 (CDS2)
5. CDP-DG(18:0/18:0) + Glycerol 3-phosphate => PGP(18:0/18:0) + Cytidine monophosphate; enzyme: CDP-diacylglycerol--glycerol-3-phosphate 3-phosphatidyltransferase, mitochondrial (PGS1)

References:
PMID 16678169, PMID 21173190, PMID 22409430, PMID 16460752, PMID 24549054, PMID 7772607, PMID 14702039, PMID 17974005